One subsystem of AGORA2 Escherichia coli O157 H str H 2687, a genome-scale metabolic model of Escherichia coli O157 H str H 2687, version 2.01: 13 reactions and 20 genes.

- Formate + NAD+ → CO2 + NADH in the cytosol. Formate Dehydrogenase (EC 1.2.1.2), encoded by ECO2687_RS00415 or (ECO2687_RS00425 or ECO2687_RS00430) or ECO2687_RS00420 or ECO2687_RS00290 or ECO2687_RS10100 or ECO2687_RS10110 or ECO2687_RS10105 or ECO2687_RS10090.
- glycolaldehyde + H2O + NAD+ ⇌ glycolate + 2 H+ + NADH in the cytosol. Glycolaldehyde dehydrogenase (EC 1.2.1.21), encoded by ECO2687_RS00715.
- CoA + H+ + L-malate ⇌ Acetyl-CoA + glyoxylate + H2O in the cytosol. Glyoxylate synthase, reversible (EC 2.3.3.9), encoded by 926028.3.2948_44.peg.
- 2 glyoxylate + H+ → 2-Hydroxy-3-oxopropanoate + CO2 in the cytosol. glyoxalate carboligase (EC 4.1.1.47), encoded by ECO2687_RS06140.
- 3-hydroxypyruvate ⇌ 2-Hydroxy-3-oxopropanoate in the cytosol. hydroxypyruvate isomerase (EC 5.3.1.22), encoded by ECO2687_RS06135.
- 2-Hydroxy-3-oxopropanoate + H+ + NADH → D-glycerate + NAD+ in the cytosol. tartronate semialdehyde reductase irreversible, encoded by ECO2687_RS06130 or ECO2687_RS14305.
- 2-Hydroxy-3-oxopropanoate + H+ + NADPH ⇌ D-glycerate + NADP+ in the cytosol. tartronate semialdehyde reductase, NADP (EC 1.1.1.60), encoded by ECO2687_RS14305 or ECO2687_RS06130.
- H+ + (S)-lactaldehyde + NADH ⇌ (S)-propane-1,2-diol + NAD+ in the cytosol. lacaldehyde reductase (S-propane-1,2-diol forming) (EC 1.1.1.77), encoded by ECO2687_RS15880.
- 2-phosphonatoglycolate(3-) + H2O → glycolate + phosphate in the cytosol. Phosphoglycolate Phosphatase (EC 3.1.3.18), encoded by ECO2687_RS13170.
- H+ + L-tartrate → CO2 + D-glycerate in the cytosol. (R,R)-tartrate carboxy-lyase (D-glycerate-forming), irreversible, encoded by ECO2687_RS21125 and ECO2687_RS21125.
- L-tartrate → H2O + Oxaloacetate in the cytosol. L(+)-tartrate dehydratase (EC 4.2.1.32), encoded by ECO2687_RS14595 or ECO2687_RS14600.
- NAD+ + L-tartrate ⇌ H+ + NADH + Oxaloglycolate in the cytosol. tartrate dehydrogenase (EC 1.1.1.93), encoded by ECO2687_RS21125 and ECO2687_RS21125.
- NAD+ + meso-Tartrate ⇌ H+ + NADH + Oxaloglycolate in the cytosol. meso-Tartaric acid:NAD+ oxidoreductase (EC 1.1.1.93), encoded by ECO2687_RS21125 and ECO2687_RS21125.

Subsystem: Glyoxylate and dicarboxylate metabolism